SRR9205994.asm1 (Gibbons-Lab/2021_microbiome_course_data): Pyruvate metabolism
Organism: an organism or community that the file does not name
14 reactions and 17 genes.
The model file names no subsystems; reactions are grouped by the subsystem or pathway that their identifiers have in BiGG, VMH, KEGG or MetaCyc, so a group may be only a fragment of its pathway.

1. 2-alpha-Hydroxyethylthiamine diphosphate lipoamide
   Hydroxy ethyl Thiamin diphosphate + Lipoamide <=> S-Acetyldihydrolipoamide + Thiamine diphosphate  (cytosol)
   Genes: k141_32_96

2. Alcohol dehydrogenase (L-lactaldehyde), EC 1.1.1.21, 1.1.1.6, 1.1.1.78
   L-Lactaldehyde + Nicotinamide adenine dinucleotide <=> H+ + Methylglyoxal + Nicotinamide adenine dinucleotide - reduced  (cytosol)
   Genes: k141_107_45

3. Aldose reductase (acetol)
   Acetol cytosol + H+ + Nicotinamide adenine dinucleotide phosphate - reduced => (S)-Propane-1,2-diol + Nicotinamide adenine dinucleotide phosphate  (cytosol)
   Genes: k141_98_183 or k141_98_77

4. D-lactate dehydrogenase, EC 1.1.1.28
   D-Lactate + Nicotinamide adenine dinucleotide <=> H+ + Nicotinamide adenine dinucleotide - reduced + Pyruvate  (cytosol)
   Genes: k141_111_260 or k141_37_134 or k141_37_202

5. Pyruvate formate lyase, EC 2.3.1.54
   Coenzyme A + Pyruvate => Acetyl-CoA + Formate  (cytosol)
   Genes: k141_111_185 or k141_111_186 or (k141_111_185 and k141_111_186)

6. Acetaldehyde dehydrogenase (acetylating), EC 1.2.1.10
   Acetaldehyde + Coenzyme A + Nicotinamide adenine dinucleotide <=> Acetyl-CoA + H+ + Nicotinamide adenine dinucleotide - reduced  (cytosol)
   Genes: k141_98_183

7. Phosphotransacetylase, EC 2.3.1.8
   Acetyl-CoA + Phosphate <=> Acetyl phosphate + Coenzyme A  (cytosol)
   Genes: k141_111_301 or k141_98_379

8. Succinyl-CoA:acetate CoA transferase, EC 2.8.3.18
   Acetate + Succinyl-CoA <=> Acetyl-CoA + Succinate  (cytosol)
   Genes: k141_101_28

9. Pyruvate flavodoxin oxidoreductase, EC 1.2.7.-, 1.2.7.1
   Coenzyme A + Flavodoxin (oxidized) - obsolete + H+ + Pyruvate => Acetyl-CoA + CO2 + Flavodoxin (reduced) - obsolete  (cytosol)
   Genes: k141_37_231

10. Sodium transport out via ABC system, EC 3.6.3.15, 3.6.3.7
   ATP [cytosol] + H2O [cytosol] + Sodium [cytosol] => ADP [cytosol] + H+ [cytosol] + Sodium [extracellular space] + Phosphate [cytosol]
   Genes: k141_98_35

11. Oxaloacetate decarboxylase, EC 1.1.1.38, 1.1.1.40, 4.1.1.3
   H+ + Oxaloacetate => CO2 + Pyruvate  (cytosol)
   Genes: k141_98_379 or (k141_101_26 and k141_98_297)

12. Oxaloacetate decarboxylase sodium pump
   H+ [cytosol] + 2 Sodium [cytosol] + Oxaloacetate [cytosol] => CO2 [cytosol] + 2 Sodium [periplasm] + Pyruvate [cytosol]
   Genes: k141_101_26 and k141_98_297

13. Alcohol dehydrogenase  reverse rxn  acetaldehyde   ethanol, EC 1.1.1.1, 1.1.1.71
   Acetaldehyde + H+ + Nicotinamide adenine dinucleotide - reduced <=> Ethanol + Nicotinamide adenine dinucleotide  (cytosol)
   Genes: k141_98_395

14. Alcohol dehydrogenase (ethanol), EC 1.1.1.1, 1.1.1.71
   Ethanol + Nicotinamide adenine dinucleotide <=> Acetaldehyde + H+ + Nicotinamide adenine dinucleotide - reduced  (cytosol)
   Genes: k141_98_183